Rufinamide Drug Metabolism Action Pathway (SMP0144004, PW145672)

Organism: Homo sapiens
Category: Metabolite Pathway / Drug Action